# Sulfur cycle - Thalassococcus sp. S3
KEGG pathway thaa01320
Organism: Thalassococcus sp. S3 (Prokaryotes > Bacteria > Alphaproteobacteria > Thalassococcus)
Genes are placed on KEGG's reference pathway by orthology. The organism may not use every step.
Class: Pathway map

Reactions
  Sulfate => Adenylyl sulfate. ATP + Sulfate <=> Diphosphate + Adenylyl sulfate (R00529, EC 2.7.7.4). Catalysed by sulfate adenylyltransferase: CFI11_06790.
  3'-Phosphoadenylyl sulfate => Sulfite. Thioredoxin + 3'-Phosphoadenylyl sulfate <=> Thioredoxin disulfide + Sulfite + Adenosine 3',5'-bisphosphate (R02021, EC 1.8.4.8). Catalysed by phosphoadenosine phosphosulfate reductase: CFI11_09345.
  Sulfite => Hydrogen sulfide. Hydrogen sulfide + 3 NADP+ + 3 H2O <=> Sulfite + 3 NADPH + 3 H+ (R00858, EC 1.8.1.2). Catalysed by sulfite reductase (NADPH) hemoprotein beta-component: CFI11_09350.
  Thiosulfate => Sulfate. Thiosulfate + 5 H2O + 8 Ferricytochrome c <=> 2 Sulfate + 8 Ferrocytochrome c + 10 H+ (R10151). Catalysed by L-cysteine S-thiosulfotransferase: soxA (CFI11_15420); L-cysteine S-thiosulfotransferase: soxX (CFI11_15435); S-sulfosulfanyl-L-cysteine sulfohydrolase: soxB (CFI11_15415); sulfane dehydrogenase subunit SoxC: soxC (CFI11_15410); sulfur-oxidizing protein SoxY: soxY (CFI11_15430); sulfur-oxidizing protein SoxZ: soxZ (CFI11_15425); S-disulfanyl-L-cysteine oxidoreductase SoxD: CFI11_15405.
  Hydrogen sulfide => L-Cysteine. O-Acetyl-L-serine + Hydrogen sulfide <=> L-Cysteine + Acetate (R00897, EC 2.5.1.47). Catalysed by cysteine synthase: CFI11_00960, CFI11_12645.
  Links S,S-Dimethyl-beta-propiothetin and Acrylic acid + Dimethyl sulfide. S,S-Dimethyl-beta-propiothetin <=> Dimethyl sulfide + Acrylic acid (R02574, EC 4.4.1.3). Catalysed by dimethylpropiothetin dethiomethylase: CFI11_16010.

Modules complete in this genome
  Cysteine biosynthesis, serine => cysteine (M00021)
  Sulfur oxidation, SOX system, thiosulfate => sulfate (M00595)
